docosahexaenoate biosynthesis III (6-desaturase, mammals) in an organism or community that the file does not name
Subsystem of VYCS01-draft (chinnyy/Gapseq_sponge_MAGs), a genome-scale metabolic model of an organism or community that the file does not name. It holds 45 reactions and 4 genes.

- 3-Hydroxypropanoyl-CoA <-> H2O + Acrylyl-CoA in the cytosol. 3-Hydroxypropionyl-CoA hydro-lyase (EC 4.2.1.17), encoded by contig_1_990876_989896 and contig_1_1255121_1254363.
- 3-Hydroxyisovaleryl-CoA <-> H+ + H2O + Dimethylacryloyl-CoA in the cytosol. 3-Hydroxyisopentyl-CoA hydro-lyase (EC 4.2.1.17), encoded by contig_1_990876_989896 and contig_1_1255121_1254363.
- CoA + 5-Methyl-3-oxo-4-hexenoyl-CoA <-> H+ + Acetyl-CoA + Dimethylacryloyl-CoA in the cytosol. 3-methylcrotonyl-CoA:acetyl-CoA C-acyltransferase (EC 2.3.1.16), encoded by contig_1_602206_603249 or contig_1_602161_602661.
- Acetyl-CoA + Propionyl-CoA <-> CoA + 2-Methylacetoacetyl-CoA in the cytosol. acetyl-CoA:propanoyl-CoA 2-C-acetyltransferase (EC 2.3.1.16), encoded by contig_1_602206_603249 or contig_1_602161_602661.
- Acetyl-CoA + Butyryl-CoA <-> CoA + 3-Oxohexanoyl-CoA in the cytosol. butanoyl-CoA:acetyl-CoA C-butanoyltransferase (EC 2.3.1.16), encoded by contig_1_602206_603249 or contig_1_602161_602661.
- Acetyl-CoA + Octanoyl-CoA <-> CoA + 3-Oxodecanoyl-CoA in the cytosol. Octanoyl-CoA:acetyl-CoA C-acyltransferase (EC 2.3.1.16), encoded by contig_1_602206_603249 or contig_1_602161_602661.
- Acetyl-CoA + Myristoyl-CoA <-> CoA + 3-Oxopalmitoyl-CoA in the cytosol. myristoyl-CoA:acetylCoA C-myristoyltransferase (EC 2.3.1.16), encoded by contig_1_602206_603249 or contig_1_602161_602661.
- Acetyl-CoA + Decanoyl-CoA <-> CoA + 3-Oxododecanoyl-CoA in the cytosol. Decanoyl-CoA:acetyl-CoA C-acyltransferase (EC 2.3.1.16), encoded by contig_1_602206_603249 or contig_1_602161_602661.
- Acetyl-CoA + Hexanoyl-CoA <-> CoA + 3-Oxooctanoyl-CoA in the cytosol. Hexanoyl-CoA:acetyl-CoA C-acyltransferase (EC 2.3.1.16), encoded by contig_1_602206_603249 or contig_1_602161_602661.
- CoA + Benzoyl acetyl-CoA <-> H+ + Acetyl-CoA + Benzoyl-CoA in the cytosol. rxn03796 (EC 2.3.1.16), encoded by contig_1_602206_603249 or contig_1_602161_602661.
- Acetyl-CoA + Acyl-CoA <-> CoA + 3-Oxoacyl-CoA in the cytosol. Acyl-CoA:acetyl-CoA C-acyltransferase (EC 2.3.1.16), encoded by contig_1_602206_603249 or contig_1_602161_602661.
- Acetyl-CoA + Lauroyl-CoA <-> CoA + 3-Oxotetradecanoyl-CoA in the cytosol. Lauroyl-CoA:acetyl-CoA C-acyltransferase (EC 2.3.1.16), encoded by contig_1_602206_603249 or contig_1_602161_602661.
- Acetyl-CoA + OPC6-CoA <-> CoA + 3-Oxo-OPC8-CoA in the cytosol. rxn07681 (EC 2.3.1.16), encoded by contig_1_602206_603249 or contig_1_602161_602661.
- Acetyl-CoA + OPC4-CoA <-> CoA + 3-Oxo-OPC6-CoA in the cytosol. rxn07685 (EC 2.3.1.16), encoded by contig_1_602206_603249 or contig_1_602161_602661.
- Acetyl-CoA + (+)-7-Isojasmonic acid CoA <-> CoA + 3-Oxo-OPC4-CoA in the cytosol. rxn07689 (EC 2.3.1.16), encoded by contig_1_602206_603249 or contig_1_602161_602661.
- Acetyl-CoA + (4Z,7Z,10Z,13Z,16Z,19Z)-Docosahexaenoyl-CoA <-> CoA + (6Z,9Z,12Z,15Z,18Z,21Z)-3-Oxotetracosahexa-6,9,12,15,18,21-enoyl-CoA in the cytosol. rxn07727 (EC 2.3.1.16), encoded by contig_1_602206_603249 or contig_1_602161_602661.
- Acetyl-CoA + (4Z,7Z,10Z,13Z,16Z)-Docosapentaenoyl-CoA <-> CoA + (6Z,9Z,12Z,15Z,18Z)-3-Oxotetracosapenta-6,9,12,15,18-enoyl-CoA in the cytosol. rxn07743 (EC 2.3.1.16), encoded by contig_1_602206_603249 or contig_1_602161_602661.
- CoA + 7-Methyl-3-oxo-6-octenoyl-CoA <-> Acetyl-CoA + 5-Methylhex-4-enoyl-CoA in the cytosol. 7-methyl-3-oxo-6-octenoyl-CoA:acetyl-CoA C-acyltransferase (EC 2.3.1.16), encoded by contig_1_602206_603249 or contig_1_602161_602661.
- (S)-3-Hydroxydodecanoyl-CoA <-> H2O + (2E)-Dodecenoyl-CoA in the cytosol. (S)-3-Hydroxydodecanoyl-CoA hydro-lyase (EC 4.2.1.17), encoded by contig_1_990876_989896 and contig_1_1255121_1254363.
- 2-methyl-3-hydroxy-butyryl-CoA <-> H2O + Tiglyl-CoA in the cytosol. (2S,3S)-3-Hydroxy-2-methylbutanoyl-CoA hydro-liase (EC 4.2.1.17), encoded by contig_1_990876_989896 and contig_1_1255121_1254363.
- H+ + H2O + Tiglyl-CoA <-> 3-Hydroxy-2-methyl-butyryl-CoA in the cytosol. Enoyl-CoA-hydratase-1 (EC 4.2.1.17), encoded by contig_1_990876_989896 and contig_1_1255121_1254363.
- H2O + Methacrylyl-CoA <-> (S)-3-Hydroxyisobutyryl-CoA in the cytosol. (S)-3-Hydroxyisobutyryl-CoA hydro-lyase (EC 4.2.1.17), encoded by contig_1_990876_989896 and contig_1_1255121_1254363.
- (S)-3-Hydroxyhexadecanoyl-CoA <-> H2O + (2E)-Hexadecenoyl-CoA in the cytosol. (S)-3-Hydroxyhexadecanoyl-CoA hydro-lyase (EC 4.2.1.17), encoded by contig_1_990876_989896 and contig_1_1255121_1254363.
- (S)-3-Hydroxytetradecanoyl-CoA <-> H2O + (2E)-Tetradecenoyl-CoA in the cytosol. (S)-3-Hydroxytetradecanoyl-CoA hydro-lyase (EC 4.2.1.17), encoded by contig_1_990876_989896 and contig_1_1255121_1254363.
- (S)-Hydroxydecanoyl-CoA <-> H2O + (2E)-Decenoyl-CoA in the cytosol. (S)-Hydroxydecanoyl-CoA hydro-lyase (EC 4.2.1.17), encoded by contig_1_990876_989896 and contig_1_1255121_1254363.
- (S)-Hydroxyoctanoyl-CoA <-> H2O + (2E)-Octenoyl-CoA in the cytosol. (S)-Hydroxyoctanoyl-CoA hydro-lyase (EC 4.2.1.17), encoded by contig_1_990876_989896 and contig_1_1255121_1254363.
- (S)-Hydroxyhexanoyl-CoA <-> H2O + (2E)-Hexenoyl-CoA in the cytosol. (S)-Hydroxyhexanoyl-CoA hydro-lyase (EC 4.2.1.17), encoded by contig_1_990876_989896 and contig_1_1255121_1254363.
- CoA + 3alpha,7alpha-Dihydroxy-5beta-24-oxocholestanoyl-CoA -> Propionyl-CoA + Chenodeoxyglycocholoyl-CoA in the cytosol. acetyl-CoA C-acyltransferase, putative / 3-ketoacyl-CoA thiolase, putative (EC 2.3.1.16), encoded by contig_1_602206_603249 or contig_1_602161_602661.
- H2O + cis-2-Methyl-5-isopropylhexa-2,5-dienoyl-CoA <-> 3-Hydroxy-2,6-dimethyl-5-methylene-heptanoyl-CoA in the cytosol. cis-2-Methyl-5-isopropylhexa-2,5-dienoyl-CoA hydro-lyase (EC 4.2.1.17), encoded by contig_1_990876_989896 and contig_1_1255121_1254363.
- H2O + trans-2-Methyl-5-isopropylhexa-2,5-dienoyl-CoA <-> 3-Hydroxy-2,6-dimethyl-5-methylene-heptanoyl-CoA in the cytosol. trans-2-Methyl-5-isopropylhexa-2,5-dienoyl-CoA hydro-lyase (EC 4.2.1.17), encoded by contig_1_990876_989896 and contig_1_1255121_1254363.
- H2O + 5-Carboxy-2-pentenoyl-CoA <-> H+ + (3S)-3-Hydroxyadipyl-CoA in the cytosol. (3S)-3-hydroxyacyl-CoA hydro-lyase (EC 4.2.1.17), encoded by contig_1_990876_989896 and contig_1_1255121_1254363.
- (S)-3-Hydroxyacyl-CoA <-> H2O + trans-2-Enoyl-CoA in the cytosol. (3S)-3-Hydroxyacyl-CoA hydro-lyase (EC 4.2.1.17), encoded by contig_1_990876_989896 and contig_1_1255121_1254363.
- (R)-3-Hydroxyacyl-CoA <-> H2O + cis-2,3-Dehydroacyl-CoA in the cytosol. (3R)-3-Hydroxyacyl-CoA hydro-lyase (EC 4.2.1.17), encoded by contig_1_990876_989896 and contig_1_1255121_1254363.
- 3-Hydroxy-OPC8-CoA <-> H2O + trans-2-Enoyl-OPC8-CoA in the cytosol. rxn07679 (EC 4.2.1.17), encoded by contig_1_990876_989896 and contig_1_1255121_1254363.
- 3-Hydroxy-OPC6-CoA <-> H2O + trans-2-Enoyl-OPC6-CoA in the cytosol. rxn07683 (EC 4.2.1.17), encoded by contig_1_990876_989896 and contig_1_1255121_1254363.
- 3-Hydroxy-OPC4-CoA <-> H2O + trans-2-Enoyl-OPC4-CoA in the cytosol. rxn07687 (EC 4.2.1.17), encoded by contig_1_990876_989896 and contig_1_1255121_1254363.
- H2O + (2E)-5-Methylhexa-2,4-dienoyl-CoA <-> 3-Hydroxy-5-methylhex-4-enoyl-CoA in the cytosol. 3-hydroxy-5-methylhex-4-enoyl-CoA hydro-lyase (EC 4.2.1.17), encoded by contig_1_990876_989896 and contig_1_1255121_1254363.
- (S)-3-Hydroxyoctadecanoyl-CoA <-> H2O + (2E)-Octadecenoyl-CoA in the cytosol. 3-hydroxyacyl-CoA dehydratase (3-hydroxyoctadecanoyl-CoA) (EC 4.2.1.17), encoded by contig_1_990876_989896 and contig_1_1255121_1254363.
- CoA + 3-Oxostearoyl-CoA -> H+ + Acetyl-CoA + Palmitoyl-CoA in the cytosol. 3-ketoacyl-CoA thiolase (EC 2.3.1.16), encoded by contig_1_602206_603249 or contig_1_602161_602661.
- O2 + Palmitoyl-CoA -> (2E)-Hexadecenoyl-CoA + H2O2 in the cytosol. acyl-CoA oxidase (hexadecanoyl-CoA), peroxisomal (EC 1.3.3.6), no gene assigned.
- H+ + O2 + strcoa -> H2O2 + (2E)-Octadecenoyl-CoA in the cytosol. acyl-CoA oxidase (octadecanoyl-CoA), peroxisomal (EC 1.3.3.6), no gene assigned.
- O2 + Myristoyl-CoA -> (2E)-Tetradecenoyl-CoA + H2O2 in the cytosol. acyl-CoA oxidase (EC 1.3.3.6), no gene assigned.
- O2 + Lauroyl-CoA -> (2E)-Dodecenoyl-CoA + H2O2 in the cytosol. acyl-CoA oxidase (dodecanoyl-CoA), peroxisomal (EC 1.3.3.6), no gene assigned.
- O2 + Decanoyl-CoA -> (2E)-Decenoyl-CoA + H2O2 in the cytosol. acyl-CoA oxidase (decanoyl-CoA), peroxisomal (EC 1.3.3.6), no gene assigned.
- H+ + H2O + Methacrylyl-CoA <-> 3-Hydroxyisobutyryl-CoA in the cytosol. Enoyl-CoA hydratase (EC 4.2.1.17), encoded by contig_1_990876_989896 and contig_1_1255121_1254363.

Genes: contig_1_602206_603249, contig_1_602161_602661, contig_1_990876_989896, contig_1_1255121_1254363